A KEGG organism pathway
Organism: Podospora anserina (Eukaryotes > Fungi > Ascomycetes > Sordariomycetes) (part 4 of 10)
The steps and any description are KEGG's general ones. This genome's genes are matched to them by orthology.

## Reaction sequence 52
(2) L-Citrulline + L-Aspartate <=> N-(L-Arginino)succinate. ATP + L-Citrulline + L-Aspartate <=> AMP + Diphosphate + N-(L-Arginino)succinate (R01954, EC 6.3.4.5). Catalysed by argininosuccinate synthase: PODANSg6782.
(3) N-(L-Arginino)succinate <=> L-Arginine + Fumarate. N-(L-Arginino)succinate <=> Fumarate + L-Arginine (R01086, EC 4.3.2.1). Catalysed by argininosuccinate lyase: PODANSg610.

## Reaction sequence 53 (genes listed for only part of it)
(1) D-Glucose 1-phosphate <=> UDP-glucose. Reaction R00289 (PODANSg10020), as in step 3 of reaction sequence 48.
(2) UDP-glucose <=> Amylose. UDP-glucose + Amylose <=> UDP + Amylose (R00292, EC 2.4.1.11). Catalysed by glycogen synthase: PODANSg8987; glycogenin: PODANSg8384.
(3) From the substrate of step 1: D-Glucose 1-phosphate <=> ADP-glucose. Reaction R00948. No gene is listed for this step.
(4) ADP-glucose <=> Amylose. Reaction R02421. No gene is listed for this step.
(5) Amylose <=> Starch (R02110, EC 2.4.1.18). Catalysed by 1,4-alpha-glucan branching enzyme: PODANSg7093.

## Reaction sequence 54
(1) D-Mannose <=> D-Mannose 6-phosphate. ATP + D-Mannose <=> ADP + D-Mannose 6-phosphate (R01326, EC 2.7.1.1). Catalysed by hexokinase: PODANSg09944, PODANSg3980.
(2) D-Mannose 6-phosphate <=> D-Mannose 1-phosphate (R01818, EC 5.4.2.8). Catalysed by phosphomannomutase: PODANSg10015.
(3) D-Mannose 1-phosphate <=> GDP-mannose. GTP + D-Mannose 1-phosphate <=> Diphosphate + GDP-mannose (R00885, EC 2.7.7.13). Catalysed by mannose-1-phosphate guanylyltransferase: PODANSg3088, PODANSg3357.

## Reaction sequence 55
(1) L-Arginine <=> L-Ornithine. L-Arginine + H2O <=> L-Ornithine + Urea (R00551, EC 3.5.3.1). Catalysed by arginase: PODANSg2700.
(2) L-Ornithine <=> Putrescine. L-Ornithine <=> Putrescine + CO2 (R00670, EC 4.1.1.17). Catalysed by ornithine decarboxylase: PODANSg8052.

## Reaction sequence 56
(1) L-Glutamate <=> gamma-L-Glutamyl-L-cysteine. ATP + L-Glutamate + L-Cysteine <=> ADP + Orthophosphate + gamma-L-Glutamyl-L-cysteine (R00894, EC 6.3.2.2). Catalysed by glutamate---cysteine ligase catalytic subunit: PODANSg7945; glutamate---cysteine ligase regulatory subunit: PODANSg7821.
(2) gamma-L-Glutamyl-L-cysteine <=> Glutathione. ATP + gamma-L-Glutamyl-L-cysteine + Glycine <=> ADP + Orthophosphate + Glutathione (R00497, EC 6.3.2.3). Catalysed by glutathione synthase: PODANSg4836.

## Reaction sequence 57
(1) Sphingosine <=> Sphingosine 1-phosphate. Sphingosine + ATP <=> Sphingosine 1-phosphate + ADP (R01926, EC 2.7.1.91). Catalysed by sphingosine kinase: PODANSg465.
(2) Sphingosine 1-phosphate <=> Ethanolamine phosphate. Sphingosine 1-phosphate <=> Ethanolamine phosphate + Hexadecenal (R06516, EC 4.1.2.27). Catalysed by sphinganine-1-phosphate aldolase: PODANSg6633.

## Reaction sequence 58
(1) Starch <=> D-Glucose 1-phosphate. Starch + Orthophosphate <=> Amylose + D-Glucose 1-phosphate (R02111, EC 2.4.1.1). Catalysed by glycogen phosphorylase: PODANSg3755; glycogen debranching enzyme: PODANSg09886.
(2) D-Glucose 1-phosphate <=> D-Glucose 6-phosphate (R08639, EC 5.4.2.2). Catalysed by phosphoglucomutase: PODANSg2151.

## Reaction sequence 59
(1) Octanoyl-[acp] <=> [Glycine cleavage system H]-N6-octanoyl-L-lysine. Octanoyl-[acp] + Glycine cleavage system H <=> [Glycine cleavage system H]-N6-octanoyl-L-lysine + Acyl-carrier protein (R12428, EC 2.3.1.181). Catalysed by lipoyl(octanoyl) transferase 2: PODANSg4013.
(2) [Glycine cleavage system H]-N6-octanoyl-L-lysine <=> Dihydrolipoylprotein. [Glycine cleavage system H]-N6-octanoyl-L-lysine + [Fe-S] cluster scaffold protein carrying a [4Fe-4S]2+ cluster + 2 S-Adenosyl-L-methionine + 2 Reduced [2Fe-2S] ferredoxin + 8 H+ <=> Dihydrolipoylprotein + [Fe-S] cluster scaffold protein + 2 Hydrogen sulfide + 4 Fe2+ + 2 L-Methionine + 2 5'-Deoxyadenosine + 2 Oxidized [2Fe-2S] ferredoxin (R12424, EC 2.8.1.8). Catalysed by lipoyl synthase: PODANSg3928.

## Reaction sequence 60
(1) L-Ornithine <=> N5-Hydroxy-L-ornithine. L-Ornithine + NADPH + H+ + Oxygen <=> N5-Hydroxy-L-ornithine + NADP+ + H2O (R10789, EC 1.14.13.195, 1.14.13.196). Catalysed by L-ornithine N5-monooxygenase: PODANSg3445.
(2) N5-Hydroxy-L-ornithine <=> N5-Acetyl-N5-hydroxy-L-ornithine. N5-Hydroxy-L-ornithine + Acetyl-CoA <=> N5-Acetyl-N5-hydroxy-L-ornithine + CoA (R13749, EC 2.3.1.-). Catalysed by N5-hydroxyornithine acetyltransferase: PODANSg1094.
(3) N5-Acetyl-N5-hydroxy-L-ornithine <=> Ferricrocin. 3 N5-Acetyl-N5-hydroxy-L-ornithine + 2 Glycine + L-Serine <=> Ferricrocin (R13750). Catalysed by ferricrocin synthase: PODANSg3444.

## Reaction sequence 61 (genes listed for only part of it)
(1) Palmitoyl-CoA <=> trans-Hexadec-2-enoyl-CoA. Palmitoyl-CoA + FAD <=> trans-Hexadec-2-enoyl-CoA + FADH2 (R01279, EC 1.3.8.7). Catalysed by acyl-CoA dehydrogenase: PODANSg4095, PODANSg8909.
(2) trans-Hexadec-2-enoyl-CoA <=> (S)-3-Hydroxyhexadecanoyl-CoA. (S)-3-Hydroxyhexadecanoyl-CoA <=> trans-Hexadec-2-enoyl-CoA + H2O (R04738, EC 4.2.1.17). Catalysed by enoyl-CoA hydratase: PODANSg5423, PODANSg7554.
(3) (S)-3-Hydroxyhexadecanoyl-CoA <=> 3-Oxopalmitoyl-CoA. Reaction R04737. No gene is listed for this step.
(4) 3-Oxopalmitoyl-CoA <=> Tetradecanoyl-CoA + Acetyl-CoA. Tetradecanoyl-CoA + Acetyl-CoA <=> CoA + 3-Oxopalmitoyl-CoA (R03991, EC 2.3.1.16). Catalysed by acetyl-CoA acyltransferase 1: PODANSg2826, PODANSg2917, PODANSg323.
(5) Tetradecanoyl-CoA <=> trans-Tetradec-2-enoyl-CoA. Tetradecanoyl-CoA + FAD <=> trans-Tetradec-2-enoyl-CoA + FADH2 (R03990, EC 1.3.8.7). Catalysed by acyl-CoA dehydrogenase: PODANSg4095, PODANSg8909.
(6) trans-Tetradec-2-enoyl-CoA <=> (S)-3-Hydroxytetradecanoyl-CoA. (S)-3-Hydroxytetradecanoyl-CoA <=> trans-Tetradec-2-enoyl-CoA + H2O (R04740, EC 4.2.1.17). Catalysed by enoyl-CoA hydratase: PODANSg5423, PODANSg7554.
(7) (S)-3-Hydroxytetradecanoyl-CoA <=> 3-Oxotetradecanoyl-CoA. Reaction R04739. No gene is listed for this step.
(8) 3-Oxotetradecanoyl-CoA <=> Lauroyl-CoA + Acetyl-CoA. Lauroyl-CoA + Acetyl-CoA <=> CoA + 3-Oxotetradecanoyl-CoA (R03858, EC 2.3.1.16). Catalysed by acetyl-CoA acyltransferase 1: PODANSg2826, PODANSg2917, PODANSg323.
(9) Lauroyl-CoA <=> 2-trans-Dodecenoyl-CoA. Lauroyl-CoA + FAD <=> 2-trans-Dodecenoyl-CoA + FADH2 (R03857, EC 1.3.8.7). Catalysed by acyl-CoA dehydrogenase: PODANSg4095, PODANSg8909.
(10) 2-trans-Dodecenoyl-CoA <=> (S)-3-Hydroxydodecanoyl-CoA. (S)-3-Hydroxydodecanoyl-CoA <=> 2-trans-Dodecenoyl-CoA + H2O (R04170, EC 4.2.1.17). Catalysed by enoyl-CoA hydratase: PODANSg5423, PODANSg7554.
(11) (S)-3-Hydroxydodecanoyl-CoA <=> 3-Oxododecanoyl-CoA. Reaction R04741. No gene is listed for this step.
(12) 3-Oxododecanoyl-CoA <=> Decanoyl-CoA + Acetyl-CoA. Decanoyl-CoA + Acetyl-CoA <=> CoA + 3-Oxododecanoyl-CoA (R04742, EC 2.3.1.16). Catalysed by acetyl-CoA acyltransferase 1: PODANSg2826, PODANSg2917, PODANSg323.
(13) Decanoyl-CoA <=> trans-Dec-2-enoyl-CoA. Decanoyl-CoA + FAD <=> trans-Dec-2-enoyl-CoA + FADH2 (R04754, EC 1.3.8.7). Catalysed by acyl-CoA dehydrogenase: PODANSg4095, PODANSg8909.
(14) trans-Dec-2-enoyl-CoA <=> (S)-Hydroxydecanoyl-CoA. (S)-Hydroxydecanoyl-CoA <=> trans-Dec-2-enoyl-CoA + H2O (R04744, EC 4.2.1.17). Catalysed by enoyl-CoA hydratase: PODANSg5423, PODANSg7554.
(15) (S)-Hydroxydecanoyl-CoA <=> 3-Oxodecanoyl-CoA. Reaction R04743. No gene is listed for this step.
(16) 3-Oxodecanoyl-CoA <=> Octanoyl-CoA + Acetyl-CoA. Octanoyl-CoA + Acetyl-CoA <=> CoA + 3-Oxodecanoyl-CoA (R03778, EC 2.3.1.16). Catalysed by acetyl-CoA acyltransferase 1: PODANSg2826, PODANSg2917, PODANSg323.
(17) Octanoyl-CoA <=> trans-Oct-2-enoyl-CoA. Octanoyl-CoA + FAD <=> trans-Oct-2-enoyl-CoA + FADH2 (R03777, EC 1.3.8.7). Catalysed by acyl-CoA dehydrogenase: PODANSg4095, PODANSg8909.
(18) trans-Oct-2-enoyl-CoA <=> (S)-3-Hydroxyoctanoyl-CoA. (S)-3-Hydroxyoctanoyl-CoA <=> trans-Oct-2-enoyl-CoA + H2O (R04746, EC 4.2.1.17). Catalysed by enoyl-CoA hydratase: PODANSg5423, PODANSg7554.
(19) (S)-3-Hydroxyoctanoyl-CoA <=> 3-Oxooctanoyl-CoA. Reaction R04745. No gene is listed for this step.
(20) 3-Oxooctanoyl-CoA <=> Hexanoyl-CoA + Acetyl-CoA. Hexanoyl-CoA + Acetyl-CoA <=> CoA + 3-Oxooctanoyl-CoA (R04747, EC 2.3.1.16). Catalysed by acetyl-CoA acyltransferase 1: PODANSg2826, PODANSg2917, PODANSg323.
(21) Hexanoyl-CoA <=> trans-Hex-2-enoyl-CoA. Hexanoyl-CoA + FAD <=> trans-Hex-2-enoyl-CoA + FADH2 (R04751, EC 1.3.8.5, 1.3.8.7). Catalysed by acyl-CoA dehydrogenase: PODANSg4095, PODANSg8909; short-chain 2-methylacyl-CoA dehydrogenase: PODANS72p032.
(22) trans-Hex-2-enoyl-CoA <=> (S)-Hydroxyhexanoyl-CoA. (S)-Hydroxyhexanoyl-CoA <=> trans-Hex-2-enoyl-CoA + H2O (R04749, EC 4.2.1.17). Catalysed by enoyl-CoA hydratase: PODANSg5423, PODANSg7554.
(23) (S)-Hydroxyhexanoyl-CoA <=> 3-Oxohexanoyl-CoA. Reaction R04748. No gene is listed for this step.
(24) 3-Oxohexanoyl-CoA <=> Butanoyl-CoA + Acetyl-CoA. Acetyl-CoA + Butanoyl-CoA <=> CoA + 3-Oxohexanoyl-CoA (R01177, EC 2.3.1.16, 2.3.1.9). Catalysed by acetyl-CoA C-acetyltransferase: PODANSg5593, PODANSg7384; acetyl-CoA acyltransferase 1: PODANSg2826, PODANSg2917, PODANSg323.
(25) Butanoyl-CoA <=> Crotonoyl-CoA. Butanoyl-CoA + FAD <=> FADH2 + Crotonoyl-CoA (R01175, EC 1.3.8.7). Catalysed by acyl-CoA dehydrogenase: PODANSg4095, PODANSg8909; short-chain 2-methylacyl-CoA dehydrogenase: PODANS72p032.
(26) Crotonoyl-CoA <=> (S)-3-Hydroxybutanoyl-CoA. (S)-3-Hydroxybutanoyl-CoA <=> Crotonoyl-CoA + H2O (R03026, EC 4.2.1.17). Catalysed by enoyl-CoA hydratase: PODANSg5423, PODANSg7554.
(27) (S)-3-Hydroxybutanoyl-CoA <=> Acetoacetyl-CoA. Reaction R01975. No gene is listed for this step.
(28) Acetoacetyl-CoA <=> Acetyl-CoA. Reaction R00238 (PODANSg5593, PODANSg7384, PODANSg2826, PODANSg2917, PODANSg323), as in step 1 of reaction sequence 18.

## Reaction sequence 62 (genes listed for only part of it)
(1) trans,trans-Farnesyl diphosphate <=> Presqualene diphosphate. Reaction R00702 (PODANSg2377), as in step 1 of reaction sequence 2.
(2) Presqualene diphosphate <=> Squalene. Reaction R02872 (PODANSg2377), as in step 2 of reaction sequence 2.
(3) Squalene <=> (S)-2,3-Epoxysqualene. Reaction R02874 (PODANSg7130), as in step 3 of reaction sequence 2.
(4) (S)-2,3-Epoxysqualene <=> Lanosterol. Reaction R03199 (PODANSg8579), as in step 4 of reaction sequence 2.
(5) Lanosterol <=> 4,4-Dimethyl-5alpha-cholesta-8,14,24-trien-3beta-ol. Reaction R05640 (PODANSg09698), as in step 5 of reaction sequence 2.
(6) 4,4-Dimethyl-5alpha-cholesta-8,14,24-trien-3beta-ol <=> 14-Demethyllanosterol. Reaction R05639 (PODANSg4732), as in step 6 of reaction sequence 2.
(7) 14-Demethyllanosterol <=> 4alpha-Methylzymosterol-4-carboxylate. Reaction R07509 (PODANSg7139), as in step 7 of reaction sequence 2.
(8) 4alpha-Methylzymosterol-4-carboxylate <=> 3-Keto-4-methylzymosterol. Reaction R07494 (PODANSg2055), as in step 8 of reaction sequence 2.
(9) 3-Keto-4-methylzymosterol <=> 4alpha-Methylzymosterol. Reaction R07495 (PODANSg3046), as in step 9 of reaction sequence 2.
(10) 4alpha-Methylzymosterol <=> 4alpha-Carboxy-5alpha-cholesta-8,24-dien-3beta-ol. Reaction R12403 (PODANSg7139), as in step 10 of reaction sequence 2.
(11) 4alpha-Carboxy-5alpha-cholesta-8,24-dien-3beta-ol <=> Zymosterone. Reaction R12404 (PODANSg2055), as in step 11 of reaction sequence 2.
(12) Zymosterone <=> Zymosterol. Reaction R12405 (PODANSg3046), as in step 12 of reaction sequence 2.
(13) Zymosterol <=> 5alpha-Cholest-8-en-3beta-ol. Zymosterol + NADPH + H+ <=> 5alpha-Cholest-8-en-3beta-ol + NADP+ (R07498, EC 1.3.1.72). Catalysed by Delta24-sterol reductase: PODANSg2962.
(14) 5alpha-Cholest-8-en-3beta-ol <=> Lathosterol. Reaction R03353. No gene is listed for this step.
(15) Lathosterol <=> 7-Dehydrocholesterol. Lathosterol + 2 Ferrocytochrome b5 + Oxygen + 2 H+ <=> 7-Dehydrocholesterol + 2 Ferricytochrome b5 + 2 H2O (R07215, EC 1.14.19.20). Catalysed by Delta7-sterol 5-desaturase: PODANSg5469.
(16) 7-Dehydrocholesterol <=> Cholesterol. Reaction R01451 or R01456. No gene is listed for this step.

## Reaction sequence 63 (genes listed for only part of it)
(1) Malonyl-CoA <=> Norsolorinic acid anthrone. 7 Malonyl-CoA + Hexanoyl-[acp] <=> 7 CoA + Norsolorinic acid anthrone + Acyl-carrier protein + 7 CO2 + 2 H2O (R10239, EC 2.3.1.221). Catalysed by noranthrone synthase: PODANSg8570.
(2) Norsolorinic acid anthrone <=> Norsolorinic acid. Norsolorinic acid anthrone + Oxygen <=> Norsolorinic acid + H2O (R10224, EC 1.13.12.20). Catalysed by noranthrone monooxygenase: PODANSg8557.
(3) Norsolorinic acid <=> (1'S)-Averantin. (1'S)-Averantin + NADP+ <=> Norsolorinic acid + NADPH + H+ (R10309, EC 1.1.1.349). Catalysed by norsolorinic acid ketoreductase: PODANSg8549, PODANSg8566.
(4) (1'S)-Averantin <=> (1'S,5'S)-5'-Hydroxyaverantin. (1'S)-Averantin + [Reduced NADPH---hemoprotein reductase] + Oxygen <=> (1'S,5'S)-5'-Hydroxyaverantin + [Oxidized NADPH---hemoprotein reductase] + H2O (R10317, EC 1.14.14.116). Catalysed by averantin hydroxylase: PODANSg8563.
(5) (1'S,5'S)-5'-Hydroxyaverantin <=> 5'-Oxoaverantin. (1'S,5'S)-5'-Hydroxyaverantin + NAD+ <=> 5'-Oxoaverantin + NADH + H+ (R10310, EC 1.1.1.352). Catalysed by 5'-hydroxyaverantin dehydrogenase: PODANSg8562.
(6) From the product of step 3: (1'S)-Averantin => (1'S,5'R)-5'-Hydroxyaverantin. (1'S)-Averantin + [Reduced NADPH---hemoprotein reductase] + Oxygen <=> (1'S,5'R)-5'-Hydroxyaverantin + [Oxidized NADPH---hemoprotein reductase] + H2O (R10318, EC 1.14.14.116). Catalysed by averantin hydroxylase: PODANSg8563.
(7) (1'S,5'R)-5'-Hydroxyaverantin => 5'-Oxoaverantin. (1'S,5'R)-5'-Hydroxyaverantin + NAD+ <=> 5'-Oxoaverantin + NADH + H+ (R10311, EC 1.1.1.352). Catalysed by 5'-hydroxyaverantin dehydrogenase: PODANSg8562.
(8) 5'-Oxoaverantin <=> (1'S,5'S)-Averufin. 5'-Oxoaverantin <=> (1'S,5'S)-Averufin + H2O (R10475, EC 4.2.1.142). Catalysed by 5'-oxoaverantin cyclase / versicolorin B synthase: PODANSg8556.
(9) (1'S,5'S)-Averufin <=> 1'-Hydroxyversicolorone. (1'S,5'S)-Averufin + NADPH + H+ + Oxygen <=> 1'-Hydroxyversicolorone + NADP+ + H2O (R10476). Catalysed by averufin monooxygenase: PODANSg8569.
(10) 1'-Hydroxyversicolorone <=> Versiconal hemiacetal acetate. 1'-Hydroxyversicolorone + NADPH + H+ + Oxygen <=> Versiconal hemiacetal acetate + NADP+ + H2O (R10477). Catalysed by hydroxyversicolorone monooxygenase: PODANSg8551.
(11) Versiconal hemiacetal acetate <=> Versiconal. Versiconal hemiacetal acetate + H2O <=> Versiconal + Acetate (R10401, EC 3.1.1.94). Catalysed by versiconal hemiacetal acetate esterase: PODANSg8561.
(12) Versiconal <=> Versicolorin B. Versiconal <=> Versicolorin B + H2O (R10402, EC 4.2.1.143). Catalysed by 5'-oxoaverantin cyclase / versicolorin B synthase: PODANSg8556.
(13) Versicolorin B <=> Versicolorin A. Versicolorin B + Oxygen + NADPH + H+ <=> Versicolorin A + NADP+ + 2 H2O (R10479). Catalysed by versicolorin B desaturase: PODANSg8558.
(14) Versicolorin A <=> 6-Demethylsterigmatocystin (R10481). Catalysed by sterigmatocystin biosynthesis cytochrome P450 monooxygenase: PODANSg8555; NADPH-dependent reductase: PODANSg8553; oxidoreductase AflX: PODANSg8573; oxidoreductase AflY: PODANSg8574.
(15) 6-Demethylsterigmatocystin <=> Sterigmatocystin. S-Adenosyl-L-methionine + 6-Demethylsterigmatocystin <=> S-Adenosyl-L-homocysteine + Sterigmatocystin (R03112, EC 2.1.1.109). Catalysed by demethylsterigmatocystin 6-O-methyltransferase: PODANSg8572.
(16) Sterigmatocystin <=> O-Methylsterigmatocystin. Reaction R03111. No gene is listed for this step.
(17) O-Methylsterigmatocystin <=> Aflatoxin B1. Reaction R10319. No gene is listed for this step.

## Reaction sequence 64 (genes listed for only part of it)
(1) GTP <=> Formamidopyrimidine nucleoside triphosphate. GTP + H2O <=> Formamidopyrimidine nucleoside triphosphate (R00428, EC 3.5.4.16). Catalysed by GTP cyclohydrolase IA: PODANSg157.
(2) Formamidopyrimidine nucleoside triphosphate <=> 2,5-Diaminopyrimidine nucleoside triphosphate. Formamidopyrimidine nucleoside triphosphate + H2O <=> 2,5-Diaminopyrimidine nucleoside triphosphate + Formate (R05046, EC 3.5.4.16). Catalysed by GTP cyclohydrolase IA: PODANSg157.
(3) 2,5-Diaminopyrimidine nucleoside triphosphate <=> 2,5-Diamino-6-(5'-triphosphoryl-3',4'-trihydroxy-2'-oxopentyl)-amino-4-oxopyrimidine (R05048, EC 3.5.4.16). Catalysed by GTP cyclohydrolase IA: PODANSg157.
(4) 2,5-Diamino-6-(5'-triphosphoryl-3',4'-trihydroxy-2'-oxopentyl)-amino-4-oxopyrimidine <=> 7,8-Dihydroneopterin 3'-triphosphate. 7,8-Dihydroneopterin 3'-triphosphate + H2O <=> 2,5-Diamino-6-(5'-triphosphoryl-3',4'-trihydroxy-2'-oxopentyl)-amino-4-oxopyrimidine (R04639, EC 3.5.4.16). Catalysed by GTP cyclohydrolase IA: PODANSg157.
(5) 7,8-Dihydroneopterin 3'-triphosphate <=> Dihydroneopterin phosphate. Reaction R04638. No gene is listed for this step.
(6) Dihydroneopterin phosphate <=> 7,8-Dihydroneopterin. Reaction R04621. No gene is listed for this step.
Alternative to steps 5-6: 7,8-Dihydroneopterin 3'-triphosphate <=> 7,8-Dihydroneopterin. 7,8-Dihydroneopterin 3'-triphosphate + 3 H2O <=> 7,8-Dihydroneopterin + 3 Orthophosphate (R04620, EC 3.1.3.1). Catalysed by alkaline phosphatase: PODANSg5128; alkaline phosphatase D: PODANSg6385, PODANSg7784, PODANSg784, PODANSg9036.
(7) 7,8-Dihydroneopterin <=> 6-(Hydroxymethyl)-7,8-dihydropterin. Reaction R03504. No gene is listed for this step.
(8) 6-(Hydroxymethyl)-7,8-dihydropterin <=> 6-Hydroxymethyl-7,8-dihydropterin diphosphate. ATP + 6-(Hydroxymethyl)-7,8-dihydropterin <=> AMP + 6-Hydroxymethyl-7,8-dihydropterin diphosphate (R03503, EC 2.7.6.3). Catalysed by 2-amino-4-hydroxy-6-hydroxymethyldihydropteridine diphosphokinase / dihydropteroate synthase: PODANSg3603.
(9) From the product of step 7: 6-(Hydroxymethyl)-7,8-dihydropterin <=> Dihydropteroate. 6-(Hydroxymethyl)-7,8-dihydropterin + 4-Aminobenzoate <=> Dihydropteroate + H2O (R03066, EC 2.5.1.15). Catalysed by 2-amino-4-hydroxy-6-hydroxymethyldihydropteridine diphosphokinase / dihydropteroate synthase: PODANSg3603.
(10) From the product of step 8: 6-Hydroxymethyl-7,8-dihydropterin diphosphate <=> Dihydropteroate. 6-Hydroxymethyl-7,8-dihydropterin diphosphate + 4-Aminobenzoate <=> Diphosphate + Dihydropteroate (R03067, EC 2.5.1.15). Catalysed by 2-amino-4-hydroxy-6-hydroxymethyldihydropteridine diphosphokinase / dihydropteroate synthase: PODANSg3603.
(11) Dihydropteroate <=> Dihydrofolate. ATP + Dihydropteroate + L-Glutamate <=> ADP + Orthophosphate + Dihydrofolate (R02237, EC 6.3.2.12, 6.3.2.17). Catalysed by folylpolyglutamate synthase: PODANSg09389, PODANSg09390; dihydrofolate synthase: PODANSg8090.
(12) Dihydrofolate <=> Tetrahydrofolate. Tetrahydrofolate + NAD+ <=> Dihydrofolate + NADH + H+ (R00936, EC 1.5.1.3). Catalysed by dihydrofolate reductase: PODANSg5354. Alternatively: Tetrahydrofolate + NADP+ <=> Dihydrofolate + NADPH + H+ (R00939, EC 1.5.1.3). Catalysed by dihydrofolate reductase: PODANSg5354.

## Reaction sequence 65
(1) 1-Phosphatidyl-D-myo-inositol <=> (GlcNAc)1 (Ino-P)1. UDP-N-acetyl-D-glucosamine + 1-Phosphatidyl-D-myo-inositol <=> UDP + G00143 (R05916, EC 2.4.1.198). Catalysed by phosphatidylinositol N-acetylglucosaminyltransferase subunit A: PODANSg6855; phosphatidylinositol N-acetylglucosaminyltransferase subunit H: PODANSg6681; phosphatidylinositol N-acetylglucosaminyltransferase subunit C: PODANSg4234; phosphatidylinositol N-acetylglucosaminyltransferase subunit Q: PODANSg1757; phosphatidylinositol N-acetylglucosaminyltransferase subunit P: PODANSg09923; dolichol phosphate-mannose biosynthesis regulatory protein: PODANSg5324.
(2) (GlcNAc)1 (Ino-P)1 <=> (GlcN)1 (Ino-P)1. G00143 + H2O <=> G00144 + Acetate (R05917, EC 3.5.1.89). Catalysed by N-acetylglucosaminylphosphatidylinositol deacetylase: PODANSg2422, PODANSg4679.
(3) (GlcN)1 (Ino-P)1 <=> (GlcN)1 (Ino(acyl)-P)1. G00144 + Palmitoyl-CoA <=> G00145 + CoA (R05918, EC 2.3.-.-). Catalysed by glucosaminylphosphatidylinositol acyltransferase: PODANSg09425.
(4) (GlcN)1 (Ino(acyl)-P)1 <=> (GlcN)1 (Ino(acyl)-P)1 (Man)1. Dolichyl phosphate D-mannose + G00145 <=> Dolichyl phosphate + G00146 (R05919, EC 2.4.1.-). Catalysed by GPI mannosyltransferase 1 subunit M: PODANSg2374.
(5) (GlcN)1 (Ino(acyl)-P)1 (Man)1 <=> (GlcN)1 (Ino(acyl)-P)1 (Man)2. G00146 + Dolichyl phosphate D-mannose <=> G13128 + Dolichyl phosphate (R12350, EC 2.4.1.-). Catalysed by GPI mannosyltransferase 2: PODANSg3103.
(6) (GlcN)1 (Ino(acyl)-P)1 (Man)2 <=> (GlcN)1 (Ino(acyl)-P)1 (Man)2 (EtN)1 (P)1. G13128 + Phosphatidylethanolamine <=> G00148 + 1,2-Diacyl-sn-glycerol (R12351, EC 2.7.-.-). Catalysed by GPI ethanolamine phosphate transferase 1: PODANSg7420.
(7) (GlcN)1 (Ino(acyl)-P)1 (Man)2 (EtN)1 (P)1 <=> (GlcN)1 (Ino(acyl)-P)1 (Man)3 (EtN)1 (P)1. Dolichyl phosphate D-mannose + G00148 <=> Dolichyl phosphate + G00149 (R05922, EC 2.4.1.-). Catalysed by GPI mannosyltransferase 3: PODANSg5490.
(8) (GlcN)1 (Ino(acyl)-P)1 (Man)3 (EtN)1 (P)1 <=> (GlcN)1 (Ino(acyl)-P)1 (Man)3 (EtN)2 (P)2. Phosphatidylethanolamine + G00149 <=> 1,2-Diacyl-sn-glycerol + G13044 (R08107, EC 2.7.-.-). Catalysed by GPI ethanolamine phosphate transferase 2/3 subunit F: PODANSg8034; GPI ethanolamine phosphate transferase 3 subunit O: PODANSg5224.
(9) (GlcN)1 (Ino(acyl)-P)1 (Man)3 (EtN)2 (P)2 <=> (GlcN)1 (Ino(acyl)-P)1 (Man)3 (EtN)3 (P)3. Phosphatidylethanolamine + G13044 <=> 1,2-Diacyl-sn-glycerol + G13152 (R12702, EC 2.7.-.-). Catalysed by GPI ethanolamine phosphate transferase 2/3 subunit F: PODANSg8034; ethanolamine phosphate transferase 2 subunit G: PODANSg5463.

## Reaction sequence 66 (genes listed for only part of it)
(1) L-Glutamate <=> L-Glutamyl-tRNA(Glu). tRNA(Glu) + L-Glutamate + ATP <=> L-Glutamyl-tRNA(Glu) + Diphosphate + AMP (R05578, EC 6.1.1.17). Catalysed by glutamyl-tRNA synthetase: PODANSg4942, PODANSg8479.
(2) L-Glutamyl-tRNA(Glu) <=> (S)-4-Amino-5-oxopentanoate. Reaction R04109. No gene is listed for this step.
(3) (S)-4-Amino-5-oxopentanoate <=> 5-Aminolevulinate. 5-Aminolevulinate <=> (S)-4-Amino-5-oxopentanoate (R02272, EC 5.4.3.8). Catalysed by glutamate-1-semialdehyde 2,1-aminomutase: PODANSg2217.
(4) 5-Aminolevulinate <=> Porphobilinogen. Reaction R00036 (PODANSg7923), as in step 2 of reaction sequence 16.
(5) Porphobilinogen <=> Hydroxymethylbilane. Reaction R00084 (PODANSg8431), as in step 3 of reaction sequence 16.
(6) Hydroxymethylbilane <=> Uroporphyrinogen III. Reaction R03165 (PODANSg9251), as in step 4 of reaction sequence 16.
(7) Uroporphyrinogen III <=> Coproporphyrinogen III. Reaction R03197 (PODANSg10028), as in step 5 of reaction sequence 16.
(8) Coproporphyrinogen III <=> Protoporphyrinogen IX. Reaction R03220 (PODANSg6354), as in step 6 of reaction sequence 16.
(9) Protoporphyrinogen IX <=> Protoporphyrin. Reaction R03222 (PODANSg5651), as in step 7 of reaction sequence 16.
(10) Protoporphyrin <=> Heme. Reaction R00310 (PODANSg7156), as in step 8 of reaction sequence 16.

## Reaction sequence 67
(1) L-Glutamine <=> Carbamoyl phosphate. 2 ATP + L-Glutamine + HCO3- + H2O <=> 2 ADP + Orthophosphate + L-Glutamate + Carbamoyl phosphate (R00575, EC 6.3.5.5). Catalysed by carbamoyl-phosphate synthase: PODANSg7146; carbamoyl-phosphate synthase large subunit: PODANSg2038; carbamoyl-phosphate synthase small subunit: PODANSg7379; carbamoyl-phosphate synthase / aspartate carbamoyltransferase: PODANSg7147.
(2) Carbamoyl phosphate <=> N-Carbamoyl-L-aspartate. Carbamoyl phosphate + L-Aspartate <=> Orthophosphate + N-Carbamoyl-L-aspartate (R01397, EC 2.1.3.2). Catalysed by carbamoyl-phosphate synthase / aspartate carbamoyltransferase: PODANSg7147.
(3) N-Carbamoyl-L-aspartate <=> (S)-Dihydroorotate. (S)-Dihydroorotate + H2O <=> N-Carbamoyl-L-aspartate (R01993, EC 3.5.2.3). Catalysed by dihydroorotase: PODANSg9152.
(4) (S)-Dihydroorotate <=> Orotate. (S)-Dihydroorotate + Fumarate <=> Orotate + Succinate (R01867, EC 1.3.98.1). Catalysed by dihydroorotate dehydrogenase (fumarate): PODANSg8855. Alternatively: (S)-Dihydroorotate + Quinone <=> Orotate + Hydroquinone (R01868, EC 1.3.5.2). Catalysed by dihydroorotate dehydrogenase: PODANSg7756.
(5) Orotate + 5-Phospho-alpha-D-ribose 1-diphosphate <=> Orotidine 5'-phosphate. Orotidine 5'-phosphate + Diphosphate <=> Orotate + 5-Phospho-alpha-D-ribose 1-diphosphate (R01870, EC 2.4.2.10). Catalysed by orotate phosphoribosyltransferase: PODANSg6248; uridine monophosphate synthetase: PODANSg6957.
(6) Orotidine 5'-phosphate <=> UMP. Orotidine 5'-phosphate <=> UMP + CO2 (R00965, EC 4.1.1.23). Catalysed by uridine monophosphate synthetase: PODANSg6957.

## Reaction sequence 68 (genes listed for only part of it)
(1) D-Ribulose 1,5-bisphosphate <=> 2-Phosphoglycolate + 3-Phospho-D-glycerate. Reaction R03140. No gene is listed for this step.
(2) 2-Phosphoglycolate <=> Glycolate. Reaction R01334. No gene is listed for this step.
(3) Glycolate + Oxygen <=> Glyoxylate + Hydrogen peroxide. Reaction R00475. No gene is listed for this step.
(4) Hydrogen peroxide => Oxygen. 2 Hydrogen peroxide <=> Oxygen + 2 H2O (R00009, EC 1.11.1.6). Catalysed by catalase: PODANSg1654, PODANSg2469, PODANSg4619, PODANSg4897.
(5) From the product of step 3: Glyoxylate + L-Glutamate <=> 2-Oxoglutarate + Glycine. Glycine + 2-Oxoglutarate <=> Glyoxylate + L-Glutamate (R00372, EC 2.6.1.44). Catalysed by alanine-glyoxylate transaminase / serine-glyoxylate transaminase / serine-pyruvate transaminase: PODANSg6663.
Alternative to step 5: Glyoxylate <=> Glycine. L-Alanine + Glyoxylate <=> Pyruvate + Glycine (R00369, EC 2.6.1.44). Catalysed by alanine-glyoxylate transaminase / serine-glyoxylate transaminase / serine-pyruvate transaminase: PODANSg6663.
(6) Glycine <=> L-Serine. Reaction R00945 (PODANSg1739, PODANSg674), as in step 1 of reaction sequence 27.
(7) L-Serine + Glyoxylate <=> Hydroxypyruvate + Glycine (R00588, EC 2.6.1.45). Catalysed by alanine-glyoxylate transaminase / serine-glyoxylate transaminase / serine-pyruvate transaminase: PODANSg6663.
(8) Hydroxypyruvate <=> D-Glycerate. D-Glycerate + NAD+ <=> Hydroxypyruvate + NADH + H+ (R01388, EC 1.1.1.26). Catalysed by glyoxylate reductase: PODANSg470.
(9) D-Glycerate <=> 3-Phospho-D-glycerate. ATP + D-Glycerate <=> ADP + 3-Phospho-D-glycerate (R01514, EC 2.7.1.31). Catalysed by D-glycerate 3-kinase: PODANSg3741.
(10) From the product of step 7: Glycine <=> Ammonia. Reaction R01221 (PODANSg3579, PODANSg9262, PODANSg2101, PODANSg8430), as in step 4 of reaction sequence 35.

## Reaction sequence 69 (genes listed for only part of it)
(1) L-Glutamyl-tRNA(Glu) <=> (S)-4-Amino-5-oxopentanoate. Reaction R04109. No gene is listed for this step.
(2) (S)-4-Amino-5-oxopentanoate <=> 5-Aminolevulinate. Reaction R02272 (PODANSg2217), as in step 3 of reaction sequence 66.
(3) 5-Aminolevulinate <=> Porphobilinogen. Reaction R00036 (PODANSg7923), as in step 2 of reaction sequence 16.
(4) Porphobilinogen <=> Hydroxymethylbilane. Reaction R00084 (PODANSg8431), as in step 3 of reaction sequence 16.
(5) Hydroxymethylbilane <=> Uroporphyrinogen III. Reaction R03165 (PODANSg9251), as in step 4 of reaction sequence 16.
(6) Uroporphyrinogen III <=> Precorrin 2. 2 S-Adenosyl-L-methionine + Uroporphyrinogen III <=> 2 S-Adenosyl-L-homocysteine + Precorrin 2 (R03194, EC 2.1.1.107). Catalysed by uroporphyrin-III C-methyltransferase: PODANSg4008.
(7) Precorrin 2 <=> Sirohydrochlorin. Precorrin 2 + NAD+ <=> Sirohydrochlorin + NADH + H+ (R03947, EC 1.3.1.76). Catalysed by precorrin-2 dehydrogenase / sirohydrochlorin ferrochelatase: PODANSg303.
(8) Sirohydrochlorin <=> Siroheme. Siroheme + 2 H+ <=> Fe2+ + Sirohydrochlorin (R02864, EC 4.99.1.4). Catalysed by precorrin-2 dehydrogenase / sirohydrochlorin ferrochelatase: PODANSg303.

## Reaction sequence 70 (genes listed for only part of it)
(1) L-Glutamyl-tRNA(Glu) <=> (S)-4-Amino-5-oxopentanoate. Reaction R04109. No gene is listed for this step.
(2) (S)-4-Amino-5-oxopentanoate <=> 5-Aminolevulinate. Reaction R02272 (PODANSg2217), as in step 3 of reaction sequence 66.
(3) 5-Aminolevulinate <=> Porphobilinogen. Reaction R00036 (PODANSg7923), as in step 2 of reaction sequence 16.
(4) Porphobilinogen <=> Hydroxymethylbilane. Reaction R00084 (PODANSg8431), as in step 3 of reaction sequence 16.
(5) Hydroxymethylbilane <=> Uroporphyrinogen III. Reaction R03165 (PODANSg9251), as in step 4 of reaction sequence 16.
(6) Uroporphyrinogen III <=> Coproporphyrinogen III. Reaction R03197 (PODANSg10028), as in step 5 of reaction sequence 16.
(7) Coproporphyrinogen III <=> Coproporphyrin III. Coproporphyrinogen III + 3 Oxygen <=> Coproporphyrin III + 3 Hydrogen peroxide (R04178, EC 1.3.3.15). Catalysed by protoporphyrinogen/coproporphyrinogen III oxidase: PODANSg5651.

This pathway is Metabolic pathways - Podospora anserina.
KEGG pathway pan01100
